Organism: Saccharomyces cerevisiae S288C
Source: YMDB

## Proteins
Probable 1-acyl-sn-glycerol-3-phosphate acyltransferase (SLC1, YDL052C, P33333); Glycerol-3-phosphate O-acyltransferase 1 (GPT1, YBL011W, P32784); Glycerol-3-phosphate O-acyltransferase 2 (GPT2, YKR067W, P36148); Lysophospholipid acyltransferase (ALE1, YOR175C, Q08548); CDP-diacylglycerol--glycerol-3-phosphate 3-phosphatidyltransferase (PGS1, YCL004W, P25578); Phosphatidate cytidylyltransferase (CDS1, YBR029C, P38221); Cardiolipin synthase (CRD1, YDL142C, Q07560); Lipase 5 (TGL5, YOR081C, Q12043); Lipase 4 (TGL4, YKR089C, P36165); Phosphatidylglycerophosphatase GEP4, mitochondrial (GEP4, YHR100C, P38812); Taz1p (N1NWI7); Cld1p (N1P9W4); Mitochondrial distribution and morphology protein 35 (MDM35, YKL053C-A, O60200); Mitochondrial distribution and morphology protein 10 (MDM10, YAL010C, P18409); Maintenance of mitochondrial morphology protein 1 (MMM1, YLL006W, P41800); Mitochondrial distribution and morphology protein 34 (MDM34, YGL219C, P53083); Phosphatidate cytidylyltransferase, mitochondrial (TAM41, YGR046W, P53230); Protein UPS1, mitochondrial (UPS1, YLR193C, Q05776); Lysophosphatidic acid:oleoyl-CoA acyltransferase 1 (LOA1, YPR139C, Q06508); Mitochondrial distribution and morphology protein 12 (MDM12, YOL009C, Q92328)

## Metabolites
Coenzyme A; Glycerol 3-phosphate; Pyrophosphate; LPA(16:0/0:0); Cytidine triphosphate; Palmityl-CoA; Dihydroxyacetone phosphate; Cytidine monophosphate; NADPH; NADP; hexadec-2-enoyl-CoA; palmitoyl-CoA; hydron; water; phosphate; PA(16:0/16:1(9Z)); CL(15:1(9Z)/15:1(9Z)/15:1(9Z)/15:1(9Z)); 1-MLCL(0:0/15:1(9Z)/15:1(9Z)/15:1(9Z)); 2-MLCL(15:1(9Z)/15:1(9Z)/15:1(9Z)/0:0); CDP-DG(15:1(9Z)/15:1(9Z)); PA(15:1(9Z)/15:1(9Z)); PGP(15:1(9Z)/15:1(9Z)); PG(15:1(9Z)/15:1(9Z)); Glycerone phosphate

## Reactions of these enzymes among the pathway's metabolites
1. PA(15:1(9Z)/15:1(9Z)) + Hydrogen Ion + Cytidine triphosphate => Pyrophosphate + CDP-DG(15:1(9Z)/15:1(9Z)); enzyme: Phosphatidate cytidylyltransferase (CDS1), Phosphatidate cytidylyltransferase, mitochondrial (TAM41)
2. CDP-DG(15:1(9Z)/15:1(9Z)) + Glycerol 3-phosphate => PGP(15:1(9Z)/15:1(9Z)) + Hydrogen Ion + Cytidine monophosphate; enzyme: CDP-diacylglycerol--glycerol-3-phosphate 3-phosphatidyltransferase (PGS1)
3. PGP(15:1(9Z)/15:1(9Z)) + Water => Phosphate + PG(15:1(9Z)/15:1(9Z)); enzyme: Phosphatidylglycerophosphatase GEP4, mitochondrial (GEP4)
4. PG(15:1(9Z)/15:1(9Z)) + CDP-DG(15:1(9Z)/15:1(9Z)) => Cytidine monophosphate + Hydrogen Ion + CL(15:1(9Z)/15:1(9Z)/15:1(9Z)/15:1(9Z)); enzyme: Cardiolipin synthase (CRD1)
5. CL(15:1(9Z)/15:1(9Z)/15:1(9Z)/15:1(9Z)) => 1-MLCL(0:0/15:1(9Z)/15:1(9Z)/15:1(9Z)); enzyme: Cld1p (N1P9W4)
6. 2-MLCL(15:1(9Z)/15:1(9Z)/15:1(9Z)/0:0) => CL(15:1(9Z)/15:1(9Z)/15:1(9Z)/15:1(9Z)); enzyme: Taz1p (N1NWI7)

Pathway: Cardiolipin Biosynthesis CL(15:1(9Z)/15:1(9Z)/15:1(9Z)/15:1(9Z)) (PW012220)